One subsystem of carveme_model (zimmmermann-kogadeeva-group/GEMsembler), a genome-scale metabolic model of an organism or community that the file does not name: 9 reactions and 11 genes.
The model file names no subsystems; reactions are grouped by the subsystem or pathway that their identifiers have in BiGG, VMH, KEGG or MetaCyc, so a group may be only a fragment of its pathway.

- L-Arabinose + H+ + NADPH ⇌ L Arabinitol + NADP+ in the cytosol. Arabinose reductase (EC 1.1.1.2, 1.1.1.21), encoded by WP_011102149.1. MetaNetX MNXR95911.
- Cellobiose + H2O → 2 D-Glucose in the extracellular space. Beta glucosidase  cellobiose (EC 3.2.1.21, 3.2.1.74), encoded by WP_003642889.1 or WP_011102266.1. KEGG R00306, R06104; MetaNetX MNXR96241.
- H2O + Alpha Methyl D glucoside → D-Glucose + Methanol in the extracellular space. Beta glucosidase  methyl alpha D glucoside (EC 3.2.1.21), encoded by WP_003642889.1. MetaNetX MNXR142673.
- H2O + Beta Methylglucoside → D-Glucose + Methanol in the extracellular space. Beta glucosidase (EC 3.2.1.21), encoded by WP_003642889.1. MetaNetX MNXR96248.
- ATP + D Gluconate ⇌ 6-Phospho-D-gluconate + ADP + H+ in the cytosol. Gluconokinase (EC 2.7.1.12), encoded by WP_011101332.1. Rhea 19433, 19434; KEGG R01737; MetaNetX MNXR100390.
- 2-Inosose + ATP → ADP + Dihydroxyacetone phosphate + 2 H+ + Malonate semialdehyde in the cytosol. Inositol catabolic reactions  lumped, encoded by WP_011102249.1. MetaNetX MNXR100843.
- Dextrin + 2 H2O → 2 D-Glucose in the cytosol. Maltodextrin glucosidase  dextrin, encoded by WP_003641784.1. MetaNetX MNXR101624.
- Beta D glucose 6 phosphate ⇌ Beta D Glucose 1 phosphate in the cytosol. B phosphoglucomutase (EC 5.4.2.6), encoded by WP_003641651.1 or WP_003643642.1. Rhea 20113, 20114; KEGG R02728; MetaNetX MNXR102549.
- H2O + Salicin 6-phosphate → 2 Hydroxymethyl phenol + D-Glucose 6-phosphate in the cytosol. Salicin 6 phosphate glucohydrolase (EC 3.2.1.86), encoded by WP_003642544.1 or WP_011101391.1 or WP_011101914.1. MetaNetX MNXR95104.

Subsystem: Carbohydrates and related molecules